One carbon pool by folate in Lactobacillus sp. HMSC24D01
Subsystem of Lactobacillus sp. HMSC24D01 (Tjmoutinho/Lactobacillus), a genome-scale metabolic model of Lactobacillus sp. HMSC24D01. It holds 9 reactions and 6 genes.
The model file names no subsystems; reactions are grouped by the subsystem or pathway that their identifiers have in BiGG, VMH, KEGG or MetaCyc, so a group may be only a fragment of its pathway.

1. 5,10-methylenetetrahydrofolate:NADP+ oxidoreductase, EC 1.5.1.5
   NADP + 5-10-Methylenetetrahydrofolate <-> NADPH + 5-10-Methenyltetrahydrofolate  (cytosol)
   Genes: 1581062_._3_._peg_._852 and 1581062_._3_._peg_._852

2. 5,10-Methenyltetrahydrofolate 5-hydrolase(decyclizing), EC 3.5.4.9
   H2O + 5-10-Methenyltetrahydrofolate <-> H+ + 10-Formyltetrahydrofolate  (cytosol)
   Genes: 1581062_._3_._peg_._1486 or (1581062_._3_._peg_._852 and 1581062_._3_._peg_._852)

3. Formate:tetrahydrofolate ligase (ADP-forming), EC 6.3.4.3
   ATP + Formate + Tetrahydrofolate <-> ADP + Phosphate + 10-Formyltetrahydrofolate  (cytosol)
   Genes: 1581062_._3_._peg_._1486

4. rxn03005, EC 2.1.2.2
   2 H+ + Tetrahydrofolate + N-Formyl-GAR <-> H2O + 5-10-Methenyltetrahydrofolate + GAR  (cytosol)
   Genes: 1581062_._3_._peg_._1500

5. S-Aminomethyldihydrolipoylprotein:(6S)-tetrahydrofolate aminomethyltransferase (ammonia-forming), EC 2.1.2.10
   H2O + 5-10-Methenyltetrahydrofolate <-> H+ + 5-Formyltetrahydrofolate  (cytosol)
   Genes: 1581062_._3_._peg_._1500

6. 5-Formyltetrahydrofolate:L-glutamate N-formiminotransferase, EC 2.1.2.5
   L-Glutamate + 5-Formyltetrahydrofolate <-> H+ + Tetrahydrofolate + N-Formyl-L-glutamate  (cytosol)
   Genes: 1581062_._3_._peg_._46

7. 5,6,7,8-Tetrahydrofolate:NADP+ oxidoreductase, EC 1.5.1.3
   NADP + Tetrahydrofolate <-> NADPH + H+ + Dihydrofolate  (cytosol)
   Genes: 1581062_._3_._peg_._1174

8. Dihydrofolate:NADP+ oxidoreductase, EC 1.5.1.3
   NADP + Dihydrofolate <-> NADPH + H+ + Folate  (cytosol)
   Genes: 1581062_._3_._peg_._1174

9. 5-Formyltetrahydrofolate cyclo-ligase (ADP-forming), EC 6.3.3.2
   ATP + 5-Formyltetrahydrofolate -> ADP + Phosphate + 5-10-Methenyltetrahydrofolate  (cytosol)
   Genes: 1581062_._3_._peg_._871